Pathway: Metabolic pathways - Shewanella putrefaciens CN-32 (part 6 of 8)
KEGG pathway spc01100
Organism: Shewanella putrefaciens CN-32 (Prokaryotes > Bacteria > other Gammaproteobacteria > Shewanella)
The steps and any description are KEGG's general ones. This genome's genes are matched to them by orthology.

Further reactions
* alpha-D-Glucose 6-phosphate <=> D-Glucose 1-phosphate. D-Glucose 1-phosphate <=> alpha-D-Glucose 6-phosphate (R00959, EC 5.4.2.2). Catalysed by phosphoglucomutase: Sputcn32_1882.
* L-Arogenate <=> L-Phenylalanine. L-Arogenate <=> L-Phenylalanine + H2O + CO2 (R00691, EC 4.2.1.51). Catalysed by chorismate mutase / prephenate dehydratase: Sputcn32_1177.
* L-Ornithine <=> Putrescine. L-Ornithine <=> Putrescine + CO2 (R00670, EC 4.1.1.17). Catalysed by ornithine decarboxylase: Sputcn32_0541, Sputcn32_3679.
* Thiosulfate <=> Tetrathionate. 2 Thiosulfate + 2 Ferricytochrome c <=> Tetrathionate + 2 Ferrocytochrome c (R00029, EC 1.8.2.2). Catalysed by thiosulfate dehydrogenase: Sputcn32_0624.
* Hexadecanoic acid <=> Palmitoyl-CoA. ATP + Hexadecanoic acid + CoA <=> AMP + Palmitoyl-CoA + Diphosphate (R01280, EC 6.2.1.3). Catalysed by long-chain-fatty-acid---CoA ligase: Sputcn32_0061, Sputcn32_0970, Sputcn32_1761, Sputcn32_3634.
* D-Ribose 5-phosphate <=> 5-Phospho-alpha-D-ribose 1-diphosphate. ATP + D-Ribose 5-phosphate <=> AMP + 5-Phospho-alpha-D-ribose 1-diphosphate (R01049, EC 2.7.6.1). Catalysed by ribose-phosphate pyrophosphokinase: Sputcn32_0797, Sputcn32_2327.
* 2-Oxoadipate <=> Glutaryl-CoA. 2-Oxoadipate + CoA + NAD+ <=> Glutaryl-CoA + CO2 + NADH + H+ (R01933, EC 1.2.1.-). Catalysed by dihydrolipoyl dehydrogenase: Sputcn32_3415; 2-oxoglutarate dehydrogenase E2 component (dihydrolipoamide succinyltransferase): Sputcn32_2268.
* Cadaverine <=> N-Hydroxycadaverine. Cadaverine + FADH2 + Oxygen <=> N-Hydroxycadaverine + FAD + H2O (R13598, EC 1.14.13.-). Catalysed by putrescine/cadaverine/1,3-diaminopropane N-hydroxylase: Sputcn32_2411.
* Malonyl-[acyl-carrier protein] + Hexadecanoyl-[acp] <=> 3-Oxostearoyl-[acp]. Hexadecanoyl-[acp] + Malonyl-[acyl-carrier protein] <=> 3-Oxostearoyl-[acp] + Acyl-carrier protein + CO2 (R07762, EC 2.3.1.179, 2.3.1.41). Catalysed by 3-oxoacyl-[acyl-carrier-protein] synthase I: Sputcn32_0434, Sputcn32_2445; 3-oxoacyl-[acyl-carrier-protein] synthase II: Sputcn32_0431, Sputcn32_1584.
* 3-Oxostearoyl-[acp] <=> (3R)-3-Hydroxyoctadecanoyl-[acyl-carrier protein]. 3-Oxostearoyl-[acp] + NADPH + H+ <=> (3R)-3-Hydroxyoctadecanoyl-[acyl-carrier protein] + NADP+ (R07763, EC 1.1.1.100). Catalysed by 3-oxoacyl-[acyl-carrier protein] reductase: Sputcn32_0112, Sputcn32_0432, Sputcn32_1403, Sputcn32_1582, Sputcn32_2622.
* (3R)-3-Hydroxyoctadecanoyl-[acyl-carrier protein] <=> (2E)-Octadecenoyl-[acp]. (3R)-3-Hydroxyoctadecanoyl-[acyl-carrier protein] <=> (2E)-Octadecenoyl-[acp] + H2O (R07764, EC 2.3.1.-, 4.2.1.-). Catalysed by 3-hydroxyacyl-[acyl-carrier-protein] dehydratase: Sputcn32_1359.
* Retinol <=> Retinal. Retinol + NAD+ <=> Retinal + NADH + H+ (R02124, EC 1.1.1.1). Catalysed by S-(hydroxymethyl)glutathione dehydrogenase / alcohol dehydrogenase: Sputcn32_2174.
* CoA <=> Acyl-carrier protein. CoA + Apo-[acyl-carrier protein] <=> Adenosine 3',5'-bisphosphate + Acyl-carrier protein (R01625, EC 2.7.8.7, 2.7.8.-). Catalysed by holo-[acyl-carrier protein] synthase: Sputcn32_1163; 4'-phosphopantetheinyl transferase: Sputcn32_1328.
* Acyl-carrier protein <=> Pantetheine 4'-phosphate. Acyl-carrier protein + H2O <=> Pantetheine 4'-phosphate + Apo-[acyl-carrier protein] (R01623, EC 3.1.4.14). Catalysed by acyl carrier protein phosphodiesterase: Sputcn32_2487.
* Pantetheine 4'-phosphate <=> Dephospho-CoA. Dephospho-CoA + H2O <=> Pantetheine 4'-phosphate + AMP (R03036, EC 3.6.1.9). Catalysed by nucleoside triphosphate diphosphatase: Sputcn32_2759.
* Acetoacetyl-CoA <=> Acetoacetate. Succinyl-CoA + Acetoacetate <=> Succinate + Acetoacetyl-CoA (R00410, EC 2.8.3.5). Catalysed by 3-oxoacid CoA-transferase subunit A: Sputcn32_1714; 3-oxoacid CoA-transferase subunit B: Sputcn32_1713.
* (S)-3-Hydroxybutanoyl-CoA <=> (R)-3-Hydroxybutanoyl-CoA (R03276, EC 5.1.2.3). Catalysed by 3-hydroxyacyl-CoA dehydrogenase / enoyl-CoA hydratase / 3-hydroxybutyryl-CoA epimerase: Sputcn32_2459; 3-hydroxyacyl-CoA dehydrogenase / enoyl-CoA hydratase / 3-hydroxybutyryl-CoA epimerase / enoyl-CoA isomerase: Sputcn32_0013.
* Crotonoyl-CoA <=> Butanoyl-CoA. Butanoyl-CoA + NAD+ <=> Crotonoyl-CoA + NADH + H+ (R01171, EC 1.3.1.44). Catalysed by enoyl-[acyl-carrier protein] reductase / trans-2-enoyl-CoA reductase (NAD+): Sputcn32_1495.
* 3-Oxopropanoate <=> beta-Alanine. L-Alanine + 3-Oxopropanoate <=> Pyruvate + beta-Alanine (R00907, EC 2.6.1.18). Catalysed by beta-alanine--pyruvate transaminase: Sputcn32_1084.
* 3-Oxopropanoate <=> beta-Alanine. beta-Alanine + 2-Oxoglutarate <=> 3-Oxopropanoate + L-Glutamate (R00908, EC 2.6.1.19). Catalysed by 4-aminobutyrate aminotransferase / (S)-3-amino-2-methylpropionate transaminase / 5-aminovalerate transaminase: Sputcn32_1100.
* Propanoyl-CoA <=> Propanoyl phosphate. Propanoyl-CoA + Orthophosphate <=> Propanoyl phosphate + CoA (R00921, EC 2.3.1.222, 2.3.1.8). Catalysed by phosphate acetyltransferase: Sputcn32_2382; phosphate propanoyltransferase: Sputcn32_0203.
* Propanoyl-CoA <=> 2-Methylacetoacetyl-CoA. Propanoyl-CoA + Acetyl-CoA <=> CoA + 2-Methylacetoacetyl-CoA (R00927, EC 2.3.1.16). Catalysed by acetyl-CoA acyltransferase: Sputcn32_0012, Sputcn32_2460.
* Propanoyl-CoA <=> Enzyme N6-(S-propyldihydrolipoyl)lysine. Propanoyl-CoA + Enzyme N6-(dihydrolipoyl)lysine <=> CoA + Enzyme N6-(S-propyldihydrolipoyl)lysine (R10998, EC 2.3.1.168). Catalysed by 2-oxoisovalerate dehydrogenase E2 component (dihydrolipoyl transacylase): Sputcn32_1887.
* 2,5-Dichloro-4-oxohex-2-enedioate <=> 2,5-Dichloro-carboxymethylenebut-2-en-4-olide. 2,5-Dichloro-carboxymethylenebut-2-en-4-olide + H2O <=> 2,5-Dichloro-4-oxohex-2-enedioate (R06835, EC 3.1.1.45). Catalysed by carboxymethylenebutenolidase: Sputcn32_0903.
* Succinate <=> Fumarate. Succinate + 2 Ferricytochrome c <=> Fumarate + 2 Ferrocytochrome c (R13137, EC 1.3.2.4). Catalysed by fumarate reductase (cytochrome): Sputcn32_0905.
* L-Glutamate <=> L-Glutamine. L-Glutamine + H2O <=> L-Glutamate + Ammonia (R00256, EC 3.5.1.2, 6.3.5.5). Catalysed by glutaminase: Sputcn32_2697; carbamoyl-phosphate synthase large subunit: Sputcn32_2939; carbamoyl-phosphate synthase small subunit: Sputcn32_2940.
* L-Glutamate <=> D-Glutamate (R00260, EC 5.1.1.3). Catalysed by glutamate racemase: Sputcn32_3000, Sputcn32_3509.
* 2-Oxoglutarate <=> L-Glutamate. 2 L-Glutamate + NADP+ <=> L-Glutamine + 2-Oxoglutarate + NADPH + H+ (R00114, EC 1.4.1.13). Catalysed by glutamate synthase (NADPH) large chain: Sputcn32_1136; glutamate synthase (NADPH) small chain: Sputcn32_1135.
* L-Glutamate <=> (S)-1-Pyrroline-5-carboxylate. (S)-1-Pyrroline-5-carboxylate + NAD+ + 2 H2O <=> L-Glutamate + NADH + H+ (R00707, EC 1.2.1.88). Catalysed by RHH-type transcriptional regulator, proline utilization regulon repressor / proline dehydrogenase / delta 1-pyrroline-5-carboxylate dehydrogenase: Sputcn32_3099.
* 2-Oxoglutarate <=> L-Glutamate. L-Glutamate + NAD+ + H2O <=> 2-Oxoglutarate + Ammonia + NADH + H+ (R00243, EC 1.4.1.2). Catalysed by glutamate dehydrogenase: Sputcn32_2195.
* (4R)-4-Hydroxy-2-oxoglutarate <=> L-erythro-4-Hydroxyglutamate. L-erythro-4-Hydroxyglutamate + 2-Oxoglutarate <=> (4R)-4-Hydroxy-2-oxoglutarate + L-Glutamate (R05052, EC 2.6.1.1). Catalysed by aspartate aminotransferase: Sputcn32_2045.
* L-erythro-4-Hydroxyglutamate <=> L-1-Pyrroline-3-hydroxy-5-carboxylate. L-1-Pyrroline-3-hydroxy-5-carboxylate + NAD+ + 2 H2O <=> L-erythro-4-Hydroxyglutamate + NADH + H+ (R04444, EC 1.2.1.88). Catalysed by RHH-type transcriptional regulator, proline utilization regulon repressor / proline dehydrogenase / delta 1-pyrroline-5-carboxylate dehydrogenase: Sputcn32_3099.
* L-erythro-4-Hydroxyglutamate <=> L-1-Pyrroline-3-hydroxy-5-carboxylate. L-1-Pyrroline-3-hydroxy-5-carboxylate + NADP+ + 2 H2O <=> L-erythro-4-Hydroxyglutamate + NADPH + H+ (R04445, EC 1.2.1.88). Catalysed by RHH-type transcriptional regulator, proline utilization regulon repressor / proline dehydrogenase / delta 1-pyrroline-5-carboxylate dehydrogenase: Sputcn32_3099.
* L-erythro-4-Hydroxyglutamate <=> L-4-Hydroxyglutamate semialdehyde. L-erythro-4-Hydroxyglutamate + NADH + H+ <=> L-4-Hydroxyglutamate semialdehyde + NAD+ + H2O (R05051, EC 1.2.1.88). Catalysed by RHH-type transcriptional regulator, proline utilization regulon repressor / proline dehydrogenase / delta 1-pyrroline-5-carboxylate dehydrogenase: Sputcn32_3099.
* L-Serine + Glyoxylate <=> Glycine + Hydroxypyruvate. L-Serine + Pyruvate <=> Hydroxypyruvate + L-Alanine (R00585, EC 2.6.1.51). Catalysed by alanine-glyoxylate transaminase / serine-glyoxylate transaminase / serine-pyruvate transaminase: Sputcn32_3610.
* Glycine <=> L-2-Amino-3-oxobutanoic acid. Acetyl-CoA + Glycine <=> CoA + L-2-Amino-3-oxobutanoic acid (R00371, EC 2.3.1.29). Catalysed by glycine C-acetyltransferase: Sputcn32_3901.
* Glycine <=> L-Threonine. L-Threonine <=> Glycine + Acetaldehyde (R00751, EC 4.1.2.48). Catalysed by threonine aldolase: Sputcn32_2673.
* L-Threonine <=> L-2-Amino-3-oxobutanoic acid. L-Threonine + NAD+ <=> L-2-Amino-3-oxobutanoic acid + NADH + H+ (R01465, EC 1.1.1.103). Catalysed by threonine 3-dehydrogenase: Sputcn32_3902.
* Ammonia <=> Hydroxylamine. Ammonia + NAD+ + H2O <=> Hydroxylamine + NADH + H+ (R00143, EC 1.7.99.1). Catalysed by hydroxylamine reductase: Sputcn32_1174.
* Acetate <=> Acetyl adenylate. ATP + Acetate <=> Diphosphate + Acetyl adenylate (R00316, EC 6.2.1.1). Catalysed by acetyl-CoA synthetase: Sputcn32_2349.
* Acetyl adenylate <=> Acetyl-CoA. Acetyl adenylate + CoA <=> AMP + Acetyl-CoA (R00236, EC 6.2.1.1). Catalysed by acetyl-CoA synthetase: Sputcn32_2349.
* Acetaldehyde <=> Acetate. Acetaldehyde + NADP+ + H2O <=> Acetate + NADPH + H+ (R00711, EC 1.2.1.-). Catalysed by aldehyde dehydrogenase: Sputcn32_0364.
* Acetyl phosphate <=> Acetate. Acetyl phosphate + H2O <=> Acetate + Orthophosphate (R00317, EC 3.6.1.7). Catalysed by acylphosphatase: Sputcn32_2160.
* Pyruvate <=> Acetyl-CoA. Pyruvate + CoA + NAD+ <=> Acetyl-CoA + CO2 + NADH + H+ (R00209, EC 1.2.1.104). Catalysed by pyruvate dehydrogenase E1 component: Sputcn32_3417; dihydrolipoyl dehydrogenase: Sputcn32_3415; pyruvate dehydrogenase E2 component (dihydrolipoyllysine-residue acetyltransferase): Sputcn32_3416.
* Pyruvate <=> Acetyl-CoA. Acetyl-CoA + Formate <=> CoA + Pyruvate (R00212, EC 2.3.1.54). Catalysed by formate C-acetyltransferase: Sputcn32_2378.
* Pyruvate <=> (R)-Lactate. (R)-Lactate + Acceptor <=> Pyruvate + Reduced acceptor (R00297, EC 1.1.99.6). Catalysed by D-lactate dehydrogenase: Sputcn32_1271.
* Pyruvate <=> (R)-Lactate. (R)-Lactate + NAD+ <=> Pyruvate + NADH + H+ (R00704, EC 1.1.1.28). Catalysed by D-lactate dehydrogenase: Sputcn32_0904.
* Pyruvate <=> L-Cysteine. L-Cysteine + H2O <=> Hydrogen sulfide + Pyruvate + Ammonia (R00782, EC 4.4.1.13). Catalysed by cysteine-S-conjugate beta-lyase: Sputcn32_1736.
* L-Cystine <=> Thiocysteine. L-Cystine + H2O <=> Pyruvate + Ammonia + Thiocysteine (R02408, EC 4.4.1.13). Catalysed by cysteine-S-conjugate beta-lyase: Sputcn32_1736.
* L-Cysteate <=> 3-Sulfopyruvate. L-Cysteate + 2-Oxoglutarate <=> 3-Sulfopyruvate + L-Glutamate (R02433, EC 2.6.1.1). Catalysed by aspartate aminotransferase: Sputcn32_2045.
* D-Alanine <=> D-Alanyl-D-alanine. ATP + 2 D-Alanine <=> ADP + Orthophosphate + D-Alanyl-D-alanine (R01150, EC 6.3.2.4). Catalysed by D-alanine-D-alanine ligase: Sputcn32_1801.
* Pyruvate <=> Mercaptopyruvate. Mercaptopyruvate + Thioredoxin <=> Hydrogen sulfide + Pyruvate + Thioredoxin disulfide (R03105, EC 2.8.1.2). Catalysed by thiosulfate/3-mercaptopyruvate sulfurtransferase: Sputcn32_1088.
* 3-Sulfinylpyruvate <=> 3-Sulfino-L-alanine. 3-Sulfino-L-alanine + 2-Oxoglutarate <=> 3-Sulfinylpyruvate + L-Glutamate (R02619, EC 2.6.1.1). Catalysed by aspartate aminotransferase: Sputcn32_2045.
* L-Cysteine + [Enzyme]-cysteine <=> [Enzyme]-S-sulfanylcysteine. [Enzyme]-cysteine + L-Cysteine <=> [Enzyme]-S-sulfanylcysteine + L-Alanine (R07460, EC 2.8.1.7). Catalysed by cysteine desulfurase: Sputcn32_2149.
* Mercaptopyruvate <=> L-Cysteine. L-Cysteine + 2-Oxoglutarate <=> Mercaptopyruvate + Glutamate (R00896, EC 2.6.1.1). Catalysed by aspartate aminotransferase: Sputcn32_2045.
* Methylglyoxal <=> Hydroxyacetone. Methylglyoxal + NADPH + H+ <=> Hydroxyacetone + NADP+ (R02528, EC 1.1.1.-). Catalysed by NADP-dependent alcohol dehydrogenase: Sputcn32_0377.
* Phosphoenolpyruvate <=> Pyruvate. Nucleoside triphosphate + Pyruvate <=> NDP + Phosphoenolpyruvate (R02320, EC 2.7.1.40). Catalysed by pyruvate kinase: Sputcn32_1864.
* Oxaloacetate <=> L-Aspartate. L-Aspartate + H2O + Oxygen <=> Oxaloacetate + Ammonia + Hydrogen peroxide (R00357, EC 1.4.3.16). Catalysed by L-aspartate oxidase: Sputcn32_1152.
* Oxaloacetate <=> Pyruvate. Oxaloacetate + 2 Sodium cation <=> Pyruvate + CO2 + 2 Sodium cation (R12212, EC 7.2.4.2). Catalysed by oxaloacetate decarboxylase (Na+ extruding) subunit alpha: Sputcn32_1030; oxaloacetate decarboxylase (Na+ extruding) subunit gamma: Sputcn32_1029; carboxybiotin decarboxylase: Sputcn32_1031.
* Glyoxylate <=> Glycolate. Glycolate + NAD+ <=> Glyoxylate + NADH + H+ (R00717, EC 1.1.1.29). Catalysed by glycerate dehydrogenase: Sputcn32_0997.
* 2-Oxoglutarate <=> Succinyl-CoA. 2-Oxoglutarate + CoA + NAD+ <=> Succinyl-CoA + CO2 + NADH + H+ (R08549, EC 1.2.1.105). Catalysed by 2-oxoglutarate dehydrogenase E1 component: Sputcn32_2269; dihydrolipoyl dehydrogenase: Sputcn32_3415; 2-oxoglutarate dehydrogenase E2 component (dihydrolipoamide succinyltransferase): Sputcn32_2268.
* D-Glutamate <=> D-Glutamine. D-Glutamine + H2O <=> D-Glutamate + Ammonia (R01579, EC 3.5.1.2). Catalysed by glutaminase: Sputcn32_2697.
* 2-Methylprop-2-enoyl-CoA <=> (S)-3-Hydroxyisobutyryl-CoA. 2-Methylprop-2-enoyl-CoA + H2O <=> (S)-3-Hydroxyisobutyryl-CoA (R04224, EC 4.2.1.17). Catalysed by 3-hydroxyacyl-CoA dehydrogenase / enoyl-CoA hydratase / 3-hydroxybutyryl-CoA epimerase: Sputcn32_2459; 3-hydroxyacyl-CoA dehydrogenase / enoyl-CoA hydratase / 3-hydroxybutyryl-CoA epimerase / enoyl-CoA isomerase: Sputcn32_0013.
* (S)-3-Hydroxyisobutyrate <=> (S)-Methylmalonate semialdehyde. (S)-3-Hydroxyisobutyrate + NAD+ <=> (S)-Methylmalonate semialdehyde + NADH + H+ (R05066, EC 1.1.1.31). Catalysed by 3-hydroxyisobutyrate dehydrogenase: Sputcn32_1402.
* (S)-Methylmalonate semialdehyde <=> Propanoyl-CoA. (S)-Methylmalonate semialdehyde + CoA + NAD+ <=> Propanoyl-CoA + CO2 + NADH + H+ (R00935, EC 1.2.1.27). Catalysed by malonate-semialdehyde dehydrogenase (acetylating) / methylmalonate-semialdehyde dehydrogenase: Sputcn32_1083, Sputcn32_1398.
* (S)-Methylmalonate semialdehyde <=> L-3-Aminoisobutanoate. L-Alanine + (S)-Methylmalonate semialdehyde <=> Pyruvate + L-3-Aminoisobutanoate (R04187, EC 2.6.1.18). Catalysed by beta-alanine--pyruvate transaminase: Sputcn32_1084.
* (S)-Methylmalonate semialdehyde <=> L-3-Aminoisobutanoate. L-3-Aminoisobutanoate + 2-Oxoglutarate <=> (S)-Methylmalonate semialdehyde + L-Glutamate (R04188, EC 2.6.1.22). Catalysed by 4-aminobutyrate aminotransferase / (S)-3-amino-2-methylpropionate transaminase / 5-aminovalerate transaminase: Sputcn32_1100.
* 2-Methylpropanoyl-CoA <=> [Dihydrolipoyllysine-residue (2-methylpropanoyl)transferase] S-(2-methylpropanoyl)dihydrolipoyllysine. 2-Methylpropanoyl-CoA + Enzyme N6-(dihydrolipoyl)lysine <=> CoA + [Dihydrolipoyllysine-residue (2-methylpropanoyl)transferase] S-(2-methylpropanoyl)dihydrolipoyllysine (R02662, EC 2.3.1.168). Catalysed by 2-oxoisovalerate dehydrogenase E2 component (dihydrolipoyl transacylase): Sputcn32_1887.
* (9Z,12Z,15Z)-Octadecatrienoic acid <=> Phosphatidylcholine. Phosphatidylcholine + H2O <=> 1-Acyl-sn-glycero-3-phosphocholine + (9Z,12Z,15Z)-Octadecatrienoic acid (R07859, EC 3.1.1.4). Catalysed by phospholipase A1/A2: Sputcn32_3045.
* (9Z,12Z,15Z)-Octadecatrienoic acid <=> Phosphatidylcholine. Phosphatidylcholine + H2O <=> 2-Acyl-sn-glycero-3-phosphocholine + (9Z,12Z,15Z)-Octadecatrienoic acid (R07860, EC 3.1.1.32). Catalysed by phospholipase A1/A2: Sputcn32_3045.
* Phenylpyruvate <=> 2-Hydroxyphenylacetate. Phenylpyruvate + Oxygen <=> 2-Hydroxyphenylacetate + CO2 (R01372, EC 1.13.11.27). Catalysed by 4-hydroxyphenylpyruvate dioxygenase: Sputcn32_1670.
* 2-Phenylacetamide <=> Phenylacetic acid. 2-Phenylacetamide + H2O <=> Phenylacetic acid + Ammonia (R02540, EC 3.5.1.4). Catalysed by amidase: Sputcn32_2761.
* L-Phenylalanine <=> N-Acetyl-L-phenylalanine. Acetyl-CoA + L-Phenylalanine <=> CoA + N-Acetyl-L-phenylalanine (R00693, EC 2.3.1.53). Catalysed by L-phenylalanine/L-methionine N-acetyltransferase: Sputcn32_1266.
* L-Phenylalanine <=> 2-Phenylacetamide. L-Phenylalanine + Oxygen <=> 2-Phenylacetamide + CO2 (R00698, EC 1.11.1.21). Catalysed by catalase-peroxidase: Sputcn32_0415.
* L-Phenylalanine <=> L-Tyrosine. Tetrahydrobiopterin + L-Phenylalanine + Oxygen <=> Dihydrobiopterin + L-Tyrosine + H2O (R01795, EC 1.14.16.1). Catalysed by phenylalanine-4-hydroxylase: Sputcn32_1386.
* 4-Coumaryl alcohol <=> p-Hydroxyphenyl lignin (R04007, EC 1.11.1.21). Catalysed by catalase-peroxidase: Sputcn32_0415.
* Coniferyl alcohol <=> Guaiacyl lignin (R02596, EC 1.11.1.21). Catalysed by catalase-peroxidase: Sputcn32_0415.
* Sinapyl alcohol <=> Syringyl lignin (R03919, EC 1.11.1.21). Catalysed by catalase-peroxidase: Sputcn32_0415.
* Itaconate <=> Itaconyl-CoA. ATP + Itaconate + CoA <=> ADP + Orthophosphate + Itaconyl-CoA (R02404, EC 6.2.1.5). Catalysed by succinyl-CoA synthetase alpha subunit: Sputcn32_2266; succinyl-CoA synthetase beta subunit: Sputcn32_2267.
* D-Ribulose 5-phosphate <=> D-Ribulose. ATP + D-Ribulose <=> ADP + D-Ribulose 5-phosphate (R01526, EC 2.7.1.16). Catalysed by L-ribulokinase: Sputcn32_2068.
* GTP <=> GMP. GTP + H2O <=> GMP + Diphosphate (R00426, EC 3.6.1.9). Catalysed by nucleoside triphosphate diphosphatase: Sputcn32_2759.
* GTP <=> Guanosine 3'-diphosphate 5'-triphosphate. ATP + GTP <=> AMP + Guanosine 3'-diphosphate 5'-triphosphate (R00429, EC 2.7.6.5). Catalysed by GTP pyrophosphokinase: Sputcn32_2765; GTP diphosphokinase / guanosine-3',5'-bis(diphosphate) 3'-diphosphatase: Sputcn32_3632.
* Guanosine 3'-diphosphate 5'-triphosphate <=> Guanosine 3',5'-bis(diphosphate). Guanosine 3'-diphosphate 5'-triphosphate + H2O <=> Guanosine 3',5'-bis(diphosphate) + Orthophosphate (R03409, EC 3.6.1.11, 3.6.1.40). Catalysed by exopolyphosphatase / guanosine-5'-triphosphate,3'-diphosphate pyrophosphatase: Sputcn32_1732, Sputcn32_3431.
* Guanosine 3',5'-bis(diphosphate) <=> GDP. Guanosine 3',5'-bis(diphosphate) + H2O <=> GDP + Diphosphate (R00336, EC 3.1.7.2). Catalysed by GTP diphosphokinase / guanosine-3',5'-bis(diphosphate) 3'-diphosphatase: Sputcn32_3632.
* GDP <=> GTP. GTP + Pyruvate <=> GDP + Phosphoenolpyruvate (R00430, EC 2.7.1.40). Catalysed by pyruvate kinase: Sputcn32_1864.
* GTP <=> 3',5'-Cyclic GMP. GTP <=> 3',5'-Cyclic GMP + Diphosphate (R00434, EC 4.6.1.1). Catalysed by adenylate cyclase: Sputcn32_1140; adenylate cyclase, class 1: Sputcn32_3586; adenylate cyclase, class 2: Sputcn32_3104.
* GMP <=> Guanosine. ATP + Guanosine <=> ADP + GMP (R01228, EC 2.7.1.73). Catalysed by inosine kinase: Sputcn32_2295.
* Guanine <=> GMP. GMP + Diphosphate <=> Guanine + 5-Phospho-alpha-D-ribose 1-diphosphate (R01229, EC 2.4.2.8). Catalysed by hypoxanthine phosphoribosyltransferase: Sputcn32_0829.
* Xanthine <=> Xanthosine 5'-phosphate. Xanthosine 5'-phosphate + Diphosphate <=> Xanthine + 5-Phospho-alpha-D-ribose 1-diphosphate (R02142, EC 2.4.2.8). Catalysed by hypoxanthine phosphoribosyltransferase: Sputcn32_0829.
* Xanthosine 5'-phosphate <=> Xanthosine. Xanthosine 5'-phosphate + H2O <=> Xanthosine + Orthophosphate (R02719, EC 3.1.3.5). Catalysed by 5'-nucleotidase: Sputcn32_2657; 5'-nucleotidase: Sputcn32_1594; 5'/3'-nucleotidase: Sputcn32_2752; 5'-nucleotidase / UDP-sugar diphosphatase: Sputcn32_2311.
* Xanthosine <=> Xanthine. Xanthosine + Orthophosphate <=> Xanthine + alpha-D-Ribose 1-phosphate (R02297, EC 2.4.2.1). Catalysed by purine-nucleoside phosphorylase: Sputcn32_1657, Sputcn32_2819; purine/pyrimidine-nucleoside phosphorylase: Sputcn32_0379.
* dGTP <=> dGMP. dGTP + H2O <=> dGMP + Diphosphate (R01855, EC 3.6.1.-). Catalysed by XTP/dITP diphosphohydrolase: Sputcn32_2692.
* dGTP <=> Deoxyguanosine. dGTP + H2O <=> Deoxyguanosine + Triphosphate (R01856, EC 3.1.5.1). Catalysed by dGTPase: Sputcn32_0159, Sputcn32_1870.
* Deoxyguanosine <=> dGMP. dGMP + H2O <=> Deoxyguanosine + Orthophosphate (R01968, EC 3.1.3.5, 3.1.3.89). Catalysed by 5'-nucleotidase: Sputcn32_2657; 5'-nucleotidase: Sputcn32_1594; 5'/3'-nucleotidase: Sputcn32_2752; 5'-deoxynucleotidase: Sputcn32_1871; 5'-nucleotidase / UDP-sugar diphosphatase: Sputcn32_2311.
* Deoxyguanosine <=> Guanine. Deoxyguanosine + Orthophosphate <=> Guanine + 2-Deoxy-D-ribose 1-phosphate (R01969, EC 2.4.2.1). Catalysed by purine-nucleoside phosphorylase: Sputcn32_1657, Sputcn32_2819.
* GTP <=> dGTP. GTP + Formate <=> dGTP + CO2 + H2O (R11633, EC 1.1.98.6). Catalysed by ribonucleoside-triphosphate reductase (formate): Sputcn32_1540.
* Dihydrofolate <=> Folate. Dihydrofolate + NAD+ <=> Folate + NADH + H+ (R02235, EC 1.5.1.3). Catalysed by dihydrofolate reductase: Sputcn32_0984.
* Folate <=> Tetrahydrofolate. Tetrahydrofolate + 2 NAD+ <=> Folate + 2 NADH + 2 H+ (R00937, EC 1.5.1.3). Catalysed by dihydrofolate reductase: Sputcn32_0984.
* Tetrahydrofolate <=> 10-Formyltetrahydrofolate. 10-Formyltetrahydrofolate + H2O <=> Formate + Tetrahydrofolate (R00944, EC 3.5.1.10). Catalysed by formyltetrahydrofolate deformylase: Sputcn32_1343.
* Folinic acid <=> 5,10-Methenyltetrahydrofolate. ATP + Folinic acid + H+ <=> ADP + Orthophosphate + 5,10-Methenyltetrahydrofolate (R02301, EC 6.3.3.2). Catalysed by 5-formyltetrahydrofolate cyclo-ligase: Sputcn32_3216.
* Tetrahydrofolate <=> 10-Formyltetrahydrofolate. L-Methionyl-tRNA + 10-Formyltetrahydrofolate <=> Tetrahydrofolate + N-Formylmethionyl-tRNA (R03940, EC 2.1.2.9). Catalysed by methionyl-tRNA formyltransferase: Sputcn32_0023.
* Tetrahydrofolate <=> 5,10-Methenyltetrahydrofolate. 5'-Phosphoribosylglycinamide + 5,10-Methenyltetrahydrofolate + H2O <=> 5'-Phosphoribosyl-N-formylglycinamide + Tetrahydrofolate (R04326, EC 2.1.2.2). Catalysed by phosphoribosylglycinamide formyltransferase 1: Sputcn32_1595.
* Folate <=> Tetrahydrofolate. Tetrahydrofolate + 2 NADP+ <=> Folate + 2 NADPH + 2 H+ (R00940, EC 1.5.1.3). Catalysed by dihydrofolate reductase: Sputcn32_0984.
* Dihydrofolate <=> Folate. Dihydrofolate + NADP+ <=> Folate + NADPH + H+ (R02236, EC 1.5.1.3). Catalysed by dihydrofolate reductase: Sputcn32_0984.
* L-Methionine <=> Methanethiol. O-Acetyl-L-homoserine + Methanethiol <=> L-Methionine + Acetate (R00651, EC 2.5.1.49). Catalysed by O-acetylhomoserine (thiol)-lyase: Sputcn32_0932.
* Thiosulfate <=> Sulfite. Thiosulfate + Cyanide ion <=> Sulfite + Thiocyanate (R01931, EC 2.8.1.1). Catalysed by thiosulfate/3-mercaptopyruvate sulfurtransferase: Sputcn32_1088; thiosulfate sulfurtransferase: Sputcn32_3903; thiosulfate sulfurtransferase: Sputcn32_2476.
* P1,P4-Bis(5'-adenosyl)tetraphosphate <=> ADP. P1,P4-Bis(5'-adenosyl)tetraphosphate + H2O <=> 2 ADP (R00125, EC 3.6.1.41). Catalysed by bis(5'-nucleosyl)-tetraphosphatase (symmetrical): Sputcn32_0987.
* AMP <=> Adenine. AMP + H2O <=> Adenine + D-Ribose 5-phosphate (R00182, EC 3.2.2.4). Catalysed by pyrimidine/purine-5'-nucleotide nucleosidase: Sputcn32_1290.
* Adenosine <=> Adenine. Adenosine + Orthophosphate <=> Adenine + alpha-D-Ribose 1-phosphate (R01561, EC 2.4.2.1). Catalysed by purine-nucleoside phosphorylase: Sputcn32_1657, Sputcn32_2819; purine-nucleoside/S-methyl-5'-thioadenosine phosphorylase / adenosine deaminase: Sputcn32_1023; purine/pyrimidine-nucleoside phosphorylase: Sputcn32_0379.
* AMP <=> Adenine. AMP + Diphosphate <=> Adenine + 5-Phospho-alpha-D-ribose 1-diphosphate (R00190, EC 2.4.2.7). Catalysed by adenine phosphoribosyltransferase: Sputcn32_2303.
* ATP <=> AMP. ATP + H2O <=> AMP + Diphosphate (R00087, EC 3.6.1.9). Catalysed by nucleoside triphosphate diphosphatase: Sputcn32_2759.
* ATP <=> 3',5'-Cyclic AMP. ATP <=> 3',5'-Cyclic AMP + Diphosphate (R00089, EC 4.6.1.1). Catalysed by adenylate cyclase: Sputcn32_1140; adenylate cyclase, class 1: Sputcn32_3586; adenylate cyclase, class 2: Sputcn32_3104.
* 3',5'-Cyclic AMP <=> AMP. 3',5'-Cyclic AMP + H2O <=> AMP (R00191, EC 3.1.4.53). Catalysed by 3',5'-cyclic-AMP phosphodiesterase: Sputcn32_0771.
* dATP <=> dADP. dATP + Pyruvate <=> dADP + Phosphoenolpyruvate (R01138, EC 2.7.1.40). Catalysed by pyruvate kinase: Sputcn32_1864.
* dADP <=> dAMP. ATP + dAMP <=> ADP + dADP (R01547, EC 2.7.4.3). Catalysed by adenylate kinase: Sputcn32_2297.
* dAMP <=> Deoxyadenosine. dAMP + H2O <=> Deoxyadenosine + Orthophosphate (R02088, EC 3.1.3.5, 3.1.3.89). Catalysed by 5'-nucleotidase: Sputcn32_2657; 5'-nucleotidase: Sputcn32_1594; 5'/3'-nucleotidase: Sputcn32_2752; 5'-deoxynucleotidase: Sputcn32_1871; 5'-nucleotidase / UDP-sugar diphosphatase: Sputcn32_2311.
* Deoxyadenosine <=> Deoxyinosine. Deoxyadenosine + H2O <=> Deoxyinosine + Ammonia (R02556, EC 3.5.4.4). Catalysed by adenosine deaminase: Sputcn32_3914.
* Deoxyadenosine <=> Adenine. Deoxyadenosine + Orthophosphate <=> Adenine + 2-Deoxy-D-ribose 1-phosphate (R02557, EC 2.4.2.1). Catalysed by purine-nucleoside phosphorylase: Sputcn32_1657, Sputcn32_2819.
* ATP <=> dATP. ATP + Formate <=> dATP + CO2 + H2O (R11634, EC 1.1.98.6). Catalysed by ribonucleoside-triphosphate reductase (formate): Sputcn32_1540.
* Dimethyl sulfide <=> Dimethyl sulfoxide. Dimethyl sulfide + Menaquinone + H2O <=> Dimethyl sulfoxide + Menaquinol (R09501, EC 1.8.5.3). Catalysed by anaerobic dimethyl sulfoxide reductase subunit A: Sputcn32_0627; anaerobic dimethyl sulfoxide reductase subunit B: Sputcn32_0628.
* L-Methionine <=> Methanethiol. L-Methionine + H2O <=> Methanethiol + Ammonia + 2-Oxobutanoate (R00654, EC 4.4.1.11). Catalysed by methionine-gamma-lyase: Sputcn32_0729, Sputcn32_1507.
* L-Methionine <=> L-Methionine S-oxide. L-Methionine + Thioredoxin disulfide + H2O <=> L-Methionine S-oxide + Thioredoxin (R02025, EC 1.8.4.14). Catalysed by L-methionine (R)-S-oxide reductase: Sputcn32_2204.
* Cob(I)yrinate a,c diamide <=> Adenosyl cobyrinate a,c diamide. Cob(I)yrinate a,c diamide + ATP <=> Adenosyl cobyrinate a,c diamide + Triphosphate (R05220, EC 2.5.1.17). Catalysed by cob(I)alamin adenosyltransferase: Sputcn32_2957.
* 1-(5'-Phosphoribosyl)-5-amino-4-imidazolecarboxamide <=> 5-Amino-4-imidazolecarboxyamide. 1-(5'-Phosphoribosyl)-5-amino-4-imidazolecarboxamide + Diphosphate <=> 5-Amino-4-imidazolecarboxyamide + 5-Phospho-alpha-D-ribose 1-diphosphate (R04378, EC 2.4.2.7). Catalysed by adenine phosphoribosyltransferase: Sputcn32_2303.
* IMP <=> Inosine. ATP + Inosine <=> ADP + IMP (R01131, EC 2.7.1.73). Catalysed by inosine kinase: Sputcn32_2295.
* Hypoxanthine <=> Deoxyinosine. Deoxyinosine + Orthophosphate <=> Hypoxanthine + 2-Deoxy-D-ribose 1-phosphate (R02748, EC 2.4.2.1). Catalysed by purine-nucleoside phosphorylase: Sputcn32_1657, Sputcn32_2819.
* IMP <=> Hypoxanthine. IMP + Diphosphate <=> Hypoxanthine + 5-Phospho-alpha-D-ribose 1-diphosphate (R01132, EC 2.4.2.8). Catalysed by hypoxanthine phosphoribosyltransferase: Sputcn32_0829.
* Dimethylallyl diphosphate <=> tRNA containing 6-isopentenyladenosine. Dimethylallyl diphosphate + tRNA adenine <=> Diphosphate + tRNA containing 6-isopentenyladenosine (R01122, EC 2.5.1.75). Catalysed by tRNA dimethylallyltransferase: Sputcn32_3281.
* 3-Methyl-2-oxobutanoic acid <=> L-Valine. L-Valine + Pyruvate <=> 3-Methyl-2-oxobutanoic acid + L-Alanine (R01215, EC 2.6.1.66). Catalysed by alanine-synthesizing transaminase: Sputcn32_1872.
* 3-Methyl-2-oxobutanoic acid <=> L-Valine. L-Valine + H2O + NAD+ <=> 3-Methyl-2-oxobutanoic acid + Ammonia + NADH + H+ (R01434, EC 1.4.1.9). Catalysed by leucine dehydrogenase: Sputcn32_2238.
* 3-Methyl-2-oxobutanoic acid <=> [Dihydrolipoyllysine-residue (2-methylpropanoyl)transferase] S-(2-methylpropanoyl)dihydrolipoyllysine. 3-Methyl-2-oxobutanoic acid + Enzyme N6-(lipoyl)lysine <=> [Dihydrolipoyllysine-residue (2-methylpropanoyl)transferase] S-(2-methylpropanoyl)dihydrolipoyllysine + CO2 (R01701, EC 1.2.4.4). Catalysed by 2-oxoisovalerate dehydrogenase E1 component subunit alpha: Sputcn32_1885; 2-oxoisovalerate dehydrogenase E1 component subunit beta: Sputcn32_1886.
* 2-Oxobutanoate <=> Propanoyl-CoA. 2-Oxobutanoate + CoA <=> Propanoyl-CoA + Formate (R06987, EC 2.3.1.54). Catalysed by formate C-acetyltransferase: Sputcn32_2378.
* 2-Oxobutanoate <=> 2-(alpha-Hydroxypropyl)thiamine diphosphate. 2-Oxobutanoate + Thiamin diphosphate <=> 2-(alpha-Hydroxypropyl)thiamine diphosphate + CO2 (R10996, EC 1.2.4.4). Catalysed by 2-oxoisovalerate dehydrogenase E1 component subunit alpha: Sputcn32_1885; 2-oxoisovalerate dehydrogenase E1 component subunit beta: Sputcn32_1886.
* 2-(alpha-Hydroxypropyl)thiamine diphosphate <=> Enzyme N6-(S-propyldihydrolipoyl)lysine. 2-(alpha-Hydroxypropyl)thiamine diphosphate + Enzyme N6-(lipoyl)lysine <=> Enzyme N6-(S-propyldihydrolipoyl)lysine + Thiamin diphosphate (R10997, EC 1.2.4.4). Catalysed by 2-oxoisovalerate dehydrogenase E1 component subunit alpha: Sputcn32_1885; 2-oxoisovalerate dehydrogenase E1 component subunit beta: Sputcn32_1886.
* (S)-3-Methyl-2-oxopentanoic acid <=> L-Isoleucine. L-Isoleucine + NAD+ + H2O <=> (S)-3-Methyl-2-oxopentanoic acid + Ammonia + NADH + H+ (R02196, EC 1.4.1.9). Catalysed by leucine dehydrogenase: Sputcn32_2238.
